Porphyrin and chlorophyll metabolism in an organism or community that the file does not name
Subsystem of Pseudogracilibacillus_sp_MAG_01_testmultiplegenomes (TheMEMOLab/SalmonMicrobialGenomeAtlas_SMGA), a genome-scale metabolic model of an organism or community that the file does not name. It holds 20 reactions and 9 genes.
The model file names no subsystems; reactions are grouped by the subsystem or pathway that their identifiers have in BiGG, VMH, KEGG or MetaCyc, so a group may be only a fragment of its pathway.

1. 5 aminolevulinate hydro lyase adding 5 aminolevulinate and cyclizing porphobilinogen forming, EC 4.2.1.24
   2 5-Amino-4-oxopentanoate → 2 H2O + H+ + Porphobilinogen  (cytosol)
   Genes: Pseudogracilibacillus_sp._MAG_01__testmultiplegenomes.RAST.CDS.1469

2. porphobilinogen 4 2 carboxyethyl 3 carboxymethylpyrrol 2 ylmethyltransferase hydrolysing, EC 2.5.1.61, 4.3.1.8
   H2O + 4 Porphobilinogen → 4 Ammonium + Hydroxymethylbilane  (cytosol)
   Genes: Pseudogracilibacillus_sp._MAG_01__testmultiplegenomes.RAST.CDS.1467

3. Hydroxymethylbilane hydro lyasecyclizing, EC 4.2.1.75
   Hydroxymethylbilane ⇌ H2O + Uroporphyrinogen III  (cytosol)
   Genes: Pseudogracilibacillus_sp._MAG_01__testmultiplegenomes.RAST.CDS.1468

4. S adenosyl L methionine uroporphyrin III C methyltransferase, EC 2.1.1.107
   2 S-Adenosyl-L-methionine + Uroporphyrinogen III → H+ + 2 S-Adenosyl-L-homocysteine + Dihydrosirohydrochlorin  (cytosol)
   Genes: unknown gene

5. S Adenosyl L methionine uroporphyrin III C methyltransferase, EC 1.3.1.76
   NAD+ + Dihydrosirohydrochlorin → 2 H+ + NADH + Sirohydrochlorin  (cytosol)
   Genes: unknown gene

6. S Adenosyl L methionine uroporphyrin III C methyltransferase, EC 4.99.1.4
   Fe2+ + Sirohydrochlorin → 2 H+ + Siroheme  (cytosol)
   Genes: unknown gene

7. Uroporphyrinogen III carboxy lyase, EC 4.1.1.37
   4 H+ + Uroporphyrinogen III → 4 CO2 + Coproporphyrinogen III  (cytosol)
   Genes: Pseudogracilibacillus_sp._MAG_01__testmultiplegenomes.RAST.CDS.1225 or Pseudogracilibacillus_sp._MAG_01__testmultiplegenomes.RAST.CDS.404

8. ATP cobIalamin Co beta adenosyltransferase, EC 2.5.1.17
   ATP + Cob(I)alamin → Inorganic triphosphate + Adenosylcobalamin  (cytosol)
   Genes: Pseudogracilibacillus_sp._MAG_01__testmultiplegenomes.RAST.CDS.662

9. S 4 Amino 5 oxopentanoate 4 5 aminomutase, EC 5.4.3.8
   5-Amino-4-oxopentanoate ⇌ L-Glutamate 1-semialdehyde  (cytosol)
   Genes: Pseudogracilibacillus_sp._MAG_01__testmultiplegenomes.RAST.CDS.1201

10. protoporphyrinogen IX oxygen oxidoreductase, EC 1.3.3.4
   3 O2 + 2 Protoporphyrinogen IX → 6 H2O + 2 Protoporphyrin  (cytosol)
   Genes: Pseudogracilibacillus_sp._MAG_01__testmultiplegenomes.RAST.CDS.1227

11. Nicotinate nucleotide dimethylbenzimidazole phospho D ribosyltransferase, EC 2.4.2.21
   Nicotinate D-ribonucleotide + 5,6-Dimethylbenzimidazole → H+ + Nicotinate + N1-(5-Phospho-alpha-D-ribosyl)-5,6-dimethylbenzimidazole  (cytosol)
   Genes: unknown gene

12. R04594, EC 3.1.3.73
   H2O + N1-(5-Phospho-alpha-D-ribosyl)-5,6-dimethylbenzimidazole → Phosphate + N1-(alpha-D-ribosyl)-5,6-dimethylbenzimidazole  (cytosol)
   Genes: unknown gene

13. R05223, EC 2.7.8.26
   N1-(alpha-D-ribosyl)-5,6-dimethylbenzimidazole + Adenosine-GDP-cobinamide → H+ + GMP + Adenosylcobalamin  (cytosol)
   Genes: unknown gene

14. Uroporphyrinogen I carboxy lyase, EC 4.1.1.37
   4 H+ + Uroporphyrinogen I(8-) → 4 CO2 + Coproporphyrinogen I  (cytosol)
   Genes: Pseudogracilibacillus_sp._MAG_01__testmultiplegenomes.RAST.CDS.404 or Pseudogracilibacillus_sp._MAG_01__testmultiplegenomes.RAST.CDS.1225

15. ATP cobIyrinic acid a c diamide Cobeta adenosyltransferase, EC 2.5.1.17
   ATP + H+ + Cob(I)yrinate a,c diamide → Inorganic triphosphate + Adenosyl cobyrinate diamide  (cytosol)
   Genes: Pseudogracilibacillus_sp._MAG_01__testmultiplegenomes.RAST.CDS.662

16. adenosylcobinamide amidohydrolase, EC 3.5.1.90
   1-Aminopropan-2-ol + Adenosyl-cobyric acid ⇌ H2O + Adenosyl cobinamide  (cytosol)
   Genes: Pseudogracilibacillus_sp._MAG_01__testmultiplegenomes.RAST.CDS.925

17. R05221, EC 2.7.1.156
   ATP + Adenosyl cobinamide → H+ + ADP + Adenosyl cobinamide phosphate  (cytosol)
   Genes: unknown gene

18. R05222, EC 2.7.7.62
   GTP + Adenosyl cobinamide phosphate → H+ + Diphosphate + Adenosine-GDP-cobinamide  (cytosol)
   Genes: unknown gene

19. ATP cobinamide Cobeta adenosyltransferase, EC 2.5.1.17
   ATP + H+ + Cobinamide → Inorganic triphosphate + Adenosyl cobinamide  (cytosol)
   Genes: Pseudogracilibacillus_sp._MAG_01__testmultiplegenomes.RAST.CDS.662

20. protoporphyrinogen oxidase, EC 1.3.3.4
   3 O2 + Protoporphyrinogen IX → 3 Hydrogen peroxide + Protoporphyrin  (cytosol)
   Genes: Pseudogracilibacillus_sp._MAG_01__testmultiplegenomes.RAST.CDS.1227